GCF_000311745_Av (hariszaf/metabolic_toy_model): Sulfur metabolism
Organism: an organism or community that the file does not name
3 reactions.
The model file names no subsystems; reactions are grouped by the subsystem or pathway that their identifiers have in BiGG, VMH, KEGG or MetaCyc, so a group may be only a fragment of its pathway.

reaction | equation | compartment | EC | gene rule | PMID
Aminoacetaldehyde oxidation | Aminoacetaldehyde + H2O + Nicotinamide adenine dinucleotide <-> Glycine + 2 H+ + Nicotinamide adenine dinucleotide - reduced | cytosol | - | - | -
Metanesulfonate reductase  NADPH2 | Methanethiol + 3 H2O + 3 Nicotinamide adenine dinucleotide phosphate <-> 4 H+ + Methanesulfonate + 3 Nicotinamide adenine dinucleotide phosphate - reduced | cytosol | 1.8.2.2 | - | -
Thiosulfate Reductase | Oxidized glutathione + Hydrogen sulfide + Sulfite -> 2 Reduced glutathione + Thiosulfate | cytosol | 2.8.1.3 | - | -